Pathway: Metabolic pathways - Pseudoalteromonas nigrifaciens (part 5 of 8)
KEGG pathway png01100
Organism: Pseudoalteromonas nigrifaciens (Prokaryotes > Bacteria > other Gammaproteobacteria > Pseudoalteromonas)
The steps and any description are KEGG's general ones. This genome's genes are matched to them by orthology.

## Formaldehyde assimilation, serine pathway (module M00346, partly present)
1) Glycine <=> L-Serine. 5,10-Methylenetetrahydrofolate + Glycine + H2O <=> Tetrahydrofolate + L-Serine (R00945, EC 2.1.2.1). Catalysed by glycine hydroxymethyltransferase: glyA (PNIG_a3043).
2) L-Serine <=> Hydroxypyruvate. Reaction R00588. No gene is listed for this step.
3) Hydroxypyruvate <=> D-Glycerate. D-Glycerate + NAD+ <=> Hydroxypyruvate + NADH + H+ (R01388, EC 1.1.1.29, 1.1.1.81). Catalysed by glycerate dehydrogenase: hprA (PNIG_a3333); glyoxylate/hydroxypyruvate reductase: ghrA (PNIG_a2803).
4) D-Glycerate <=> 2-Phospho-D-glycerate. Reaction R08572. No gene is listed for this step.
5) 2-Phospho-D-glycerate <=> Phosphoenolpyruvate. Reaction R00658 (eno), as in step 2 of module M00003.
6) Phosphoenolpyruvate <=> Oxaloacetate. Reaction R00345 (ppc), as in step 3 of module M00173.
7) Oxaloacetate <=> (S)-Malate. Reaction R00342 (mdh), as in step 10 of module M00009.
8) (S)-Malate <=> L-Malyl-CoA. Reaction R01256. No gene is listed for this step.
9) L-Malyl-CoA <=> Glyoxylate. Reaction R00473. No gene is listed for this step.
10) Glyoxylate <=> Glycine. Reaction R00588. No gene is listed for this step.

## Tyrosine degradation, tyrosine => homogentisate (module M00044, partly present)
1) L-Tyrosine <=> 3-(4-Hydroxyphenyl)pyruvate. L-Tyrosine + 2-Oxoglutarate <=> 3-(4-Hydroxyphenyl)pyruvate + L-Glutamate (R00734, EC 2.6.1.1, 2.6.1.9). Catalysed by aspartate aminotransferase: aspC (PNIG_a1156); histidinol-phosphate aminotransferase: hisC.
2) 3-(4-Hydroxyphenyl)pyruvate <=> Homogentisate. 3-(4-Hydroxyphenyl)pyruvate + Oxygen <=> Homogentisate + CO2 (R02521, EC 1.13.11.27). Catalysed by 4-hydroxyphenylpyruvate dioxygenase: hppD (PNIG_a2819).
3) Homogentisate <=> 4-Maleylacetoacetate. Homogentisate + Oxygen <=> 4-Maleylacetoacetate (R02519, EC 1.13.11.5). Catalysed by homogentisate 1,2-dioxygenase: hmgA (PNIG_b0466).
4) 4-Maleylacetoacetate <=> 4-Fumarylacetoacetate (R03181, EC 5.2.1.2). Catalysed by maleylacetoacetate isomerase: nagL (PNIG_b0465).
5) 4-Fumarylacetoacetate <=> Acetoacetate + Fumarate. Acetoacetate + Fumarate <=> 4-Fumarylacetoacetate + H2O (R01364, EC 3.7.1.2). Catalysed by fumarylacetoacetase: fahA (PNIG_a2820).

## Pantothenate biosynthesis, valine/L-aspartate => pantothenate (module M00119, partly present)
1) L-Valine <=> 3-Methyl-2-oxobutanoic acid. Reaction R01214 (ilvE), as in step 5 of module M00019.
2) 3-Methyl-2-oxobutanoic acid <=> 2-Dehydropantoate. 5,10-Methylenetetrahydrofolate + 3-Methyl-2-oxobutanoic acid + H2O <=> Tetrahydrofolate + 2-Dehydropantoate (R01226, EC 2.1.2.11). Catalysed by 3-methyl-2-oxobutanoate hydroxymethyltransferase: panB (PNIG_a0721).
3) 2-Dehydropantoate <=> (R)-Pantoate. (R)-Pantoate + NADP+ <=> 2-Dehydropantoate + NADPH + H+ (R02472, EC 1.1.1.169). Catalysed by 2-dehydropantoate 2-reductase: panE (PNIG_a2956).
4) New starting compound: L-Aspartate <=> beta-Alanine. L-Aspartate <=> beta-Alanine + CO2 (R00489, EC 4.1.1.11). Catalysed by aspartate 1-decarboxylase: gadB (PNIG_a2970).
5) (R)-Pantoate + beta-Alanine <=> Pantothenate. ATP + (R)-Pantoate + beta-Alanine <=> AMP + Diphosphate + Pantothenate (R02473, EC 6.3.2.1). Catalysed by pantoate--beta-alanine ligase: panC (PNIG_a0720).

## Pyrimidine deoxyribonucleotide biosynthesis, UDP => dTTP (module M00938, partly present)
1) UDP <=> dUDP. Reaction R02018 (nrdA, nrdB), as in step 7 of module M00053.
2) dUDP <=> dUTP. Reaction R02331 (ndk), as in step 8 of module M00053.
3) dUTP <=> dUMP. Reaction R02100. No gene is listed for this step.
4) dUMP <=> dTMP. dUMP + 5,10-Methylenetetrahydrofolate <=> Dihydrofolate + dTMP (R02101, EC 2.1.1.45). Catalysed by thymidylate synthase: thyA (PNIG_a0906).
5) dTMP <=> dTDP. ATP + dTMP <=> ADP + dTDP (R02094, EC 2.7.4.9). Catalysed by dTMP kinase: tmk (PNIG_a2422).
6) dTDP <=> dTTP. ATP + dTDP <=> ADP + dTTP (R02093, EC 2.7.4.6). Catalysed by nucleoside-diphosphate kinase: ndk.

## ADP-LDmanHep biosynthesis, sedoheptulose-7P => ADP-LDmanHep (module M00064, partly present)
1) Sedoheptulose 7-phosphate <=> D-glycero-beta-D-manno-Heptose 7-phosphate (R05645, EC 5.3.1.28). Catalysed by D-sedoheptulose 7-phosphate isomerase: gmhA (PNIG_a3008).
2) D-glycero-beta-D-manno-Heptose 7-phosphate <=> D-glycero-beta-D-manno-Heptose 1,7-bisphosphate. ATP + D-glycero-beta-D-manno-Heptose 7-phosphate <=> ADP + D-glycero-beta-D-manno-Heptose 1,7-bisphosphate (R05646, EC 2.7.1.167). Catalysed by D-beta-D-heptose 7-phosphate kinase / D-beta-D-heptose 1-phosphate adenosyltransferase: gmhC (PNIG_a3007).
3) D-glycero-beta-D-manno-Heptose 1,7-bisphosphate <=> D-glycero-beta-D-manno-Heptose 1-phosphate. D-glycero-beta-D-manno-Heptose 1,7-bisphosphate + H2O <=> D-glycero-beta-D-manno-Heptose 1-phosphate + Orthophosphate (R05647, EC 3.1.3.82). Catalysed by D-glycero-D-manno-heptose 1,7-bisphosphate phosphatase: gmhB (PNIG_a2999).
4) D-glycero-beta-D-manno-Heptose 1-phosphate <=> ADP-D-glycero-beta-D-manno-heptose. ATP + D-glycero-beta-D-manno-Heptose 1-phosphate <=> Diphosphate + ADP-D-glycero-beta-D-manno-heptose (R05644, EC 2.7.7.70). Catalysed by D-beta-D-heptose 7-phosphate kinase / D-beta-D-heptose 1-phosphate adenosyltransferase: gmhC.
5) ADP-D-glycero-beta-D-manno-heptose <=> ADP-L-glycero-beta-D-manno-heptose. Reaction R05176. No gene is listed for this step.

## Galactonate degradation, De Ley-Doudoroff pathway, galactonate => glycerate-3P (module M00552, partly present)
1) D-Galactonate <=> 2-Dehydro-3-deoxy-D-galactonate. D-Galactonate <=> 2-Dehydro-3-deoxy-D-galactonate + H2O (R03033, EC 4.2.1.6). Catalysed by galactonate dehydratase: PNIG_a0326.
2) 2-Dehydro-3-deoxy-D-galactonate <=> 2-Dehydro-3-deoxy-6-phospho-D-galactonate. ATP + 2-Dehydro-3-deoxy-D-galactonate <=> ADP + 2-Dehydro-3-deoxy-6-phospho-D-galactonate (R03387, EC 2.7.1.58). Catalysed by 2-dehydro-3-deoxygalactonokinase: dgoK (PNIG_p0034).
3) 2-Dehydro-3-deoxy-6-phospho-D-galactonate <=> D-Glyceraldehyde 3-phosphate. Reaction R01064. No gene is listed for this step.
4) D-Glyceraldehyde 3-phosphate <=> 3-Phospho-D-glyceroyl phosphate. Reaction R01061 (gapA), as in step 5 of module M00003.
5) 3-Phospho-D-glyceroyl phosphate <=> 3-Phospho-D-glycerate. Reaction R01512 (pgk), as in step 4 of module M00003.

## Arginine succinyltransferase pathway, arginine => glutamate (module M00879, partly present)
1) L-Arginine <=> N2-Succinyl-L-arginine. Succinyl-CoA + L-Arginine <=> CoA + N2-Succinyl-L-arginine (R00832, EC 2.3.1.109). Catalysed by arginine N-succinyltransferase: astA (PNIG_a0219), astA (PNIG_b0582).
2) N2-Succinyl-L-arginine <=> N2-Succinyl-L-ornithine. N2-Succinyl-L-arginine + 2 H2O <=> N2-Succinyl-L-ornithine + CO2 + 2 Ammonia (R04189, EC 3.5.3.23). Catalysed by succinylarginine dihydrolase: astB (PNIG_b0262).
3) N2-Succinyl-L-ornithine <=> N-Succinyl-L-glutamate 5-semialdehyde. Reaction R04217. No gene is listed for this step.
4) N-Succinyl-L-glutamate 5-semialdehyde <=> N-Succinyl-L-glutamate. N-Succinyl-L-glutamate 5-semialdehyde + NAD+ + H2O <=> N-Succinyl-L-glutamate + NADH + H+ (R05049, EC 1.2.1.71). Catalysed by succinylglutamic semialdehyde dehydrogenase: astD (PNIG_a0220), astD (PNIG_b0580).
5) N-Succinyl-L-glutamate <=> L-Glutamate. N-Succinyl-L-glutamate + H2O <=> L-Glutamate + Succinate (R00411, EC 3.5.1.96). Catalysed by succinylglutamate desuccinylase: astE (PNIG_a2140).

## Adenine ribonucleotide degradation, AMP => Urate (module M00958, partly present)
1) AMP <=> IMP. Reaction R00181. No gene is listed for this step.
2) IMP <=> Inosine. IMP + H2O <=> Inosine + Orthophosphate (R01126, EC 3.1.3.5, 3.1.3.-). Catalysed by 5'/3'-nucleotidase: surE (PNIG_a0833); 5'-nucleotidase / UDP-sugar diphosphatase: PNIG_a2818, ushA (PNIG_b0474); GMP/IMP 5'-nucleotidase: PNIG_a0145.
3) From the substrate of step 1: AMP <=> Adenosine. AMP + H2O <=> Adenosine + Orthophosphate (R00183, EC 3.1.3.5). Catalysed by 5'/3'-nucleotidase: surE; 5'-nucleotidase / UDP-sugar diphosphatase: PNIG_a2818, ushA.
4) Adenosine <=> Inosine. Adenosine + H2O <=> Inosine + Ammonia (R01560, EC 3.5.4.4). Catalysed by adenosine deaminase: add (PNIG_a0124); purine-nucleoside/S-methyl-5'-thioadenosine phosphorylase / adenosine deaminase: yfiH (PNIG_a1128).
5) Inosine <=> Hypoxanthine. Inosine + Orthophosphate <=> Hypoxanthine + alpha-D-Ribose 1-phosphate (R01863, EC 2.4.2.1). Catalysed by purine-nucleoside phosphorylase: deoD (PNIG_b0103); purine-nucleoside/S-methyl-5'-thioadenosine phosphorylase / adenosine deaminase: yfiH; purine/pyrimidine-nucleoside phosphorylase: PNIG_a0808.
6) Hypoxanthine <=> Xanthine. Reaction R01768 or R01769. No gene is listed for this step.
7) Xanthine <=> Urate. Reaction R02103 or R02107. No gene is listed for this step.

## Phenylalanine biosynthesis, chorismate => phenylpyruvate => phenylalanine (module M00024, partly present)
1) Chorismate <=> Prephenate (R01715, EC 5.4.99.5). Catalysed by chorismate mutase / prephenate dehydratase: pheA (PNIG_a1149); chorismate mutase / prephenate dehydrogenase: tyrA (PNIG_a1146).
2) Prephenate <=> Phenylpyruvate. Prephenate <=> Phenylpyruvate + H2O + CO2 (R01373, EC 4.2.1.51). Catalysed by chorismate mutase / prephenate dehydratase: pheA.
3) Phenylpyruvate <=> L-Phenylalanine. L-Phenylalanine + 2-Oxoglutarate <=> Phenylpyruvate + L-Glutamate (R00694, EC 2.6.1.1, 2.6.1.9). Catalysed by aspartate aminotransferase: aspC; histidinol-phosphate aminotransferase: hisC.

## C1-unit interconversion, prokaryotes (module M00140, partly present)
1) Tetrahydrofolate <=> 5,10-Methylenetetrahydrofolate. Reaction R00945 (glyA), as in step 1 of module M00346.
2) 5,10-Methylenetetrahydrofolate <=> 5,10-Methenyltetrahydrofolate. 5,10-Methylenetetrahydrofolate + NADP+ <=> 5,10-Methenyltetrahydrofolate + NADPH (R01220, EC 1.5.1.5). Catalysed by methylenetetrahydrofolate dehydrogenase (NADP+) / methenyltetrahydrofolate cyclohydrolase: folD (PNIG_a2731).
3) 5,10-Methenyltetrahydrofolate <=> 10-Formyltetrahydrofolate. 5,10-Methenyltetrahydrofolate + H2O <=> 10-Formyltetrahydrofolate + H+ (R01655, EC 3.5.4.9). Catalysed by methylenetetrahydrofolate dehydrogenase (NADP+) / methenyltetrahydrofolate cyclohydrolase: folD.
4) 10-Formyltetrahydrofolate <=> Tetrahydrofolate. Reaction R00943. No gene is listed for this step.

## Isoleucine biosynthesis, pyruvate => 2-oxobutanoate (module M00535, partly present)
1) Pyruvate <=> (R)-2-Methylmalate. Reaction R07399. No gene is listed for this step.
2) (R)-2-Methylmalate <=> 2-Methylmaleate. (R)-2-Methylmalate <=> 2-Methylmaleate + H2O (R03896, EC 4.2.1.35). Catalysed by 3-isopropylmalate/(R)-2-methylmalate dehydratase large subunit: leuC; 3-isopropylmalate/(R)-2-methylmalate dehydratase small subunit: leuD.
3) 2-Methylmaleate <=> D-erythro-3-Methylmalate. 2-Methylmaleate + H2O <=> D-erythro-3-Methylmalate (R03898, EC 4.2.1.35). Catalysed by 3-isopropylmalate/(R)-2-methylmalate dehydratase large subunit: leuC; 3-isopropylmalate/(R)-2-methylmalate dehydratase small subunit: leuD.
4) D-erythro-3-Methylmalate <=> 2-Oxobutanoate. 2-Oxobutanoate + CO2 + NADH + H+ <=> D-erythro-3-Methylmalate + NAD+ (R00994, EC 1.1.1.85). Catalysed by 3-isopropylmalate dehydrogenase: leuB.

## Thiamine salvage pathway, HMP/HET => TMP (module M00899, partly present)
1) 5-(2-Hydroxyethyl)-4-methylthiazole <=> 4-Methyl-5-(2-phosphooxyethyl)thiazole. Reaction R04448. No gene is listed for this step.
2) New starting compound: 4-Amino-5-hydroxymethyl-2-methylpyrimidine <=> 4-Amino-2-methyl-5-(phosphooxymethyl)pyrimidine. ATP + 4-Amino-5-hydroxymethyl-2-methylpyrimidine <=> ADP + 4-Amino-2-methyl-5-(phosphooxymethyl)pyrimidine (R03471, EC 2.7.1.49). Catalysed by hydroxymethylpyrimidine kinase / phosphomethylpyrimidine kinase / thiamine-phosphate diphosphorylase: thiDE.
3) 4-Amino-2-methyl-5-(phosphooxymethyl)pyrimidine <=> 4-Amino-5-hydroxymethyl-2-methylpyrimidine diphosphate. Reaction R04509 (thiDE), as in step 7 of module M00895.
4) 4-Amino-5-hydroxymethyl-2-methylpyrimidine diphosphate + 4-Methyl-5-(2-phosphooxyethyl)thiazole <=> Thiamin monophosphate. 4-Amino-5-hydroxymethyl-2-methylpyrimidine diphosphate + 4-Methyl-5-(2-phosphooxyethyl)thiazole <=> Diphosphate + Thiamin monophosphate (R03223, EC 2.5.1.3). Catalysed by hydroxymethylpyrimidine kinase / phosphomethylpyrimidine kinase / thiamine-phosphate diphosphorylase: thiDE.

## C10-C20 isoprenoid biosynthesis, bacteria (module M00364, partly present)
1) Dimethylallyl diphosphate + Isopentenyl diphosphate <=> Geranyl diphosphate. Dimethylallyl diphosphate + Isopentenyl diphosphate <=> Diphosphate + Geranyl diphosphate (R01658, EC 2.5.1.1). Catalysed by farnesyl diphosphate synthase: ispA (PNIG_a3031).
2) Geranyl diphosphate + Isopentenyl diphosphate <=> trans,trans-Farnesyl diphosphate. Geranyl diphosphate + Isopentenyl diphosphate <=> Diphosphate + trans,trans-Farnesyl diphosphate (R02003, EC 2.5.1.10). Catalysed by farnesyl diphosphate synthase: ispA.
3) trans,trans-Farnesyl diphosphate + Isopentenyl diphosphate <=> Geranylgeranyl diphosphate. Reaction R02061. No gene is listed for this step.

## Guanine ribonucleotide degradation, GMP => Urate (module M00959, partly present)
1) GMP <=> Guanosine. GMP + H2O <=> Guanosine + Orthophosphate (R01227, EC 3.1.3.5, 3.1.3.-). Catalysed by 5'/3'-nucleotidase: surE; 5'-nucleotidase / UDP-sugar diphosphatase: PNIG_a2818, ushA; GMP/IMP 5'-nucleotidase: PNIG_a0145.
2) Guanosine <=> Guanine. Guanosine + Orthophosphate <=> Guanine + alpha-D-Ribose 1-phosphate (R02147, EC 2.4.2.1). Catalysed by purine-nucleoside phosphorylase: deoD; purine-nucleoside/S-methyl-5'-thioadenosine phosphorylase / adenosine deaminase: yfiH; purine/pyrimidine-nucleoside phosphorylase: PNIG_a0808.
3) Guanine <=> Xanthine. Reaction R01676. No gene is listed for this step.
4) Xanthine <=> Urate. Reaction R02103 or R02107. No gene is listed for this step.

## GDP-DDmanHep biosynthesis, sedoheptulose-7P => GDP-DDmanHep (module M01028, partly present)
1) Sedoheptulose 7-phosphate <=> D-glycero-alpha-D-manno-Heptose 7-phosphate (R09769, EC 5.3.1.28). Catalysed by D-sedoheptulose 7-phosphate isomerase: gmhA.
2) D-glycero-alpha-D-manno-Heptose 7-phosphate <=> D-glycero-alpha-D-manno-Heptose 1,7-bisphosphate. Reaction R09770. No gene is listed for this step.
3) D-glycero-alpha-D-manno-Heptose 1,7-bisphosphate <=> D-glycero-alpha-D-manno-Heptose 1-phosphate. D-glycero-alpha-D-manno-Heptose 1,7-bisphosphate + H2O <=> D-glycero-alpha-D-manno-Heptose 1-phosphate + Orthophosphate (R09771, EC 3.1.3.83). Catalysed by D-glycero-D-manno-heptose 1,7-bisphosphate phosphatase: gmhB.
4) D-glycero-alpha-D-manno-Heptose 1-phosphate <=> GDP-D-glycero-alpha-D-manno-heptose. Reaction R09772. No gene is listed for this step.

## Further reactions
  3-Hydroxypropionyl-CoA <=> Propenoyl-CoA. 3-Hydroxypropionyl-CoA <=> Propenoyl-CoA + H2O (R03045, EC 4.2.1.17). Catalysed by enoyl-CoA hydratase: PNIG_a1061; 3-hydroxyacyl-CoA dehydrogenase / enoyl-CoA hydratase / 3-hydroxybutyryl-CoA epimerase: fadJ; 3-hydroxyacyl-CoA dehydrogenase / enoyl-CoA hydratase / 3-hydroxybutyryl-CoA epimerase / enoyl-CoA isomerase: fadB.
  Propenoyl-CoA <=> Propanoyl-CoA. Propanoyl-CoA + NADP+ <=> Propenoyl-CoA + NADPH + H+ (R00919, EC 1.3.1.-). Catalysed by acrylyl-CoA reductase (NADPH): adh (PNIG_a1984).
  7,9,12-Octaketide intermediate 3 <=> Octaketide bicyclic intermediate. 7,9,12-Octaketide intermediate 3 <=> Octaketide bicyclic intermediate + H2O (R09305, EC 4.-.-.-). Catalysed by cyclase: PNIG_a0096.
  3-Oxo-OPC8-CoA <=> OPC6-CoA. OPC6-CoA + Acetyl-CoA <=> CoA + 3-Oxo-OPC8-CoA (R07891, EC 2.3.1.16). Catalysed by acetyl-CoA acyltransferase: atoB, fadA.
  3-Oxo-OPC6-CoA <=> OPC4-CoA. OPC4-CoA + Acetyl-CoA <=> CoA + 3-Oxo-OPC6-CoA (R07895, EC 2.3.1.16). Catalysed by acetyl-CoA acyltransferase: atoB, fadA.
  3-Oxo-OPC4-CoA <=> (+)-7-Isojasmonic acid CoA. (+)-7-Isojasmonic acid CoA + Acetyl-CoA <=> CoA + 3-Oxo-OPC4-CoA (R07899, EC 2.3.1.16). Catalysed by acetyl-CoA acyltransferase: atoB, fadA.
  2-Oxoglutarate <=> L-Glutamate. L-Glutamate + NADP+ + H2O <=> 2-Oxoglutarate + Ammonia + NADPH + H+ (R00248, EC 1.4.1.13, 1.4.1.4). Catalysed by glutamate dehydrogenase (NADP+): gdhA (PNIG_a1856); glutamate synthase (NADPH) large chain: gltB (PNIG_b0188); glutamate synthase (NADPH) small chain: gltD (PNIG_b0189).
  D-Erythrose 4-phosphate + Glycerone phosphate <=> Sedoheptulose 1,7-bisphosphate. Sedoheptulose 1,7-bisphosphate <=> Glycerone phosphate + D-Erythrose 4-phosphate (R01829, EC 4.1.2.13). Catalysed by fructose-bisphosphate aldolase, class I: PNIG_b0733; fructose-bisphosphate aldolase, class II: fbaA.
  L-Methionine <=> S-Adenosyl-L-methionine. Orthophosphate + Diphosphate + S-Adenosyl-L-methionine <=> ATP + L-Methionine + H2O (R00177, EC 2.5.1.6). Catalysed by S-adenosylmethionine synthetase: metK (PNIG_a0804).
  5'-Methylthioadenosine <=> 5-Methylthio-D-ribose. 5'-Methylthioadenosine + H2O <=> Adenine + 5-Methylthio-D-ribose (R01401, EC 3.2.2.9). Catalysed by adenosylhomocysteine nucleosidase: mtnN (PNIG_a0661).
  5'-Methylthioadenosine <=> S-Methyl-5-thio-D-ribose 1-phosphate. 5'-Methylthioadenosine + Orthophosphate <=> Adenine + S-Methyl-5-thio-D-ribose 1-phosphate (R01402, EC 2.4.2.28). Catalysed by purine-nucleoside/S-methyl-5'-thioadenosine phosphorylase / adenosine deaminase: yfiH.
  S-Methyl-5-thio-D-ribulose 1-phosphate <=> 2,3-Diketo-5-methylthiopentyl-1-phosphate. S-Methyl-5-thio-D-ribulose 1-phosphate <=> 2,3-Diketo-5-methylthiopentyl-1-phosphate + H2O (R07392, EC 4.2.1.109). Catalysed by methylthioribulose-1-phosphate dehydratase: mtnB (PNIG_a3707).
  trans-Anhydromevalonate 5-phosphate <=> Isopentenyl phosphate. trans-Anhydromevalonate 5-phosphate <=> Isopentenyl phosphate + CO2 (R12895, EC 4.1.1.126). Catalysed by flavin prenyltransferase: ubiX.
  Phosphoenolpyruvate <=> Pyruvate. ATP + Pyruvate <=> ADP + Phosphoenolpyruvate (R00200, EC 2.7.1.40). Catalysed by pyruvate kinase: pyk (PNIG_a1870).
  5-Oxopentanoate <=> Glutarate. 5-Oxopentanoate + NAD+ + H2O <=> Glutarate + NADH + H+ (R02401, EC 1.2.1.20). Catalysed by succinate-semialdehyde dehydrogenase / glutarate-semialdehyde dehydrogenase: gabD (PNIG_a2094), gabD (PNIG_a3073), gabD (PNIG_a3402).
  1,4-Dihydroxy-2-naphthoyl-CoA <=> 1,4-Dihydroxy-2-naphthoate. 1,4-Dihydroxy-2-naphthoyl-CoA + H2O <=> 1,4-Dihydroxy-2-naphthoate + CoA (R07262, EC 3.1.2.28). Catalysed by 1,4-dihydroxy-2-naphthoyl-CoA hydrolase: PNIG_a3652.
  (R)-2-Hydroxyglutarate <=> 2-Oxoglutarate (R13036, EC 1.1.-.-). Catalysed by (R)-2-hydroxyglutarate dehydrogenase: PNIG_b0741.
  2-Phosphoglycolate <=> Glycolate. 2-Phosphoglycolate + H2O <=> Glycolate + Orthophosphate (R01334, EC 3.1.3.18). Catalysed by phosphoglycolate phosphatase: gph (PNIG_a2433), gph (PNIG_a3458).
  Hydroxypyruvate <=> D-Glycerate. D-Glycerate + NADP+ <=> Hydroxypyruvate + NADPH + H+ (R01392, EC 1.1.1.79, 1.1.1.81). Catalysed by glyoxylate/hydroxypyruvate reductase: ghrA.
  D-Glycerate <=> 3-Phospho-D-glycerate. ATP + D-Glycerate <=> ADP + 3-Phospho-D-glycerate (R01514, EC 2.7.1.31). Catalysed by D-glycerate 3-kinase: PNIG_b0523.
  Uridine <=> alpha-D-Ribose 1-phosphate. Uridine + Orthophosphate <=> Uracil + alpha-D-Ribose 1-phosphate (R01876, EC 2.4.2.2, 2.4.2.3). Catalysed by uridine phosphorylase: udp (PNIG_b0444); purine/pyrimidine-nucleoside phosphorylase: PNIG_a0808.
  Demethylmenaquinol <=> Menaquinol. Demethylmenaquinol + S-Adenosyl-L-methionine <=> Menaquinol + S-Adenosyl-L-homocysteine (R09736, EC 2.1.1.163). Catalysed by demethylmenaquinone methyltransferase / 2-methoxy-6-polyprenyl-1,4-benzoquinol methylase: ubiE.
  UDP-glucose <=> UDP-glucuronate. UDP-glucose + H2O + 2 NAD+ <=> UDP-glucuronate + 2 NADH + 2 H+ (R00286, EC 1.1.1.22). Catalysed by UDPglucose 6-dehydrogenase: ugd (PNIG_a0540).
  5-Carboxy-2-pentenoyl-CoA <=> (3S)-3-Hydroxyadipyl-CoA. 5-Carboxy-2-pentenoyl-CoA + H2O <=> (3S)-3-Hydroxyadipyl-CoA (R06942, EC 4.2.1.17). Catalysed by enoyl-CoA hydratase: PNIG_a1061; 3-hydroxyacyl-CoA dehydrogenase / enoyl-CoA hydratase / 3-hydroxybutyryl-CoA epimerase: fadJ; 3-hydroxyacyl-CoA dehydrogenase / enoyl-CoA hydratase / 3-hydroxybutyryl-CoA epimerase / enoyl-CoA isomerase: fadB.
  (3S)-3-Hydroxyadipyl-CoA <=> 3-Oxoadipyl-CoA. (3S)-3-Hydroxyadipyl-CoA + NAD+ <=> 3-Oxoadipyl-CoA + NADH + H+ (R06941, EC 1.1.1.35). Catalysed by 3-hydroxyacyl-CoA dehydrogenase / enoyl-CoA hydratase / 3-hydroxybutyryl-CoA epimerase: fadJ; 3-hydroxyacyl-CoA dehydrogenase / enoyl-CoA hydratase / 3-hydroxybutyryl-CoA epimerase / enoyl-CoA isomerase: fadB.
  3-Oxoadipyl-CoA <=> Succinyl-CoA. Succinyl-CoA + Acetyl-CoA <=> CoA + 3-Oxoadipyl-CoA (R00829, EC 2.3.1.16). Catalysed by acetyl-CoA acyltransferase: atoB, fadA.
  Coproporphyrin III <=> Fe-coproporphyrin III. Fe-coproporphyrin III + 2 H+ <=> Coproporphyrin III + Fe2+ (R11329, EC 4.99.1.9). Catalysed by protoporphyrin/coproporphyrin ferrochelatase: hemH.
  3-Hydroxy-L-kynurenine <=> 3-Hydroxyanthranilate. 3-Hydroxy-L-kynurenine + H2O <=> 3-Hydroxyanthranilate + L-Alanine (R02668, EC 3.7.1.3). Catalysed by kynureninase: PNIG_a0065.
  D-Mannose 1-phosphate <=> GDP-mannose. GTP + D-Mannose 1-phosphate <=> Diphosphate + GDP-mannose (R00885, EC 2.7.7.13). Catalysed by mannose-1-phosphate guanylyltransferase: manC (PNIG_a3704).
  Oxaloacetate <=> L-Aspartate. L-Aspartate + 2-Oxoglutarate <=> Oxaloacetate + L-Glutamate (R00355, EC 2.6.1.1). Catalysed by aspartate aminotransferase: aspC.
  Pyruvate <=> L-Alanine. L-Alanine + 2-Oxoglutarate <=> Pyruvate + L-Glutamate (R00258, EC 2.6.1.2). Catalysed by alanine-synthesizing transaminase: alaA (PNIG_a1762).
  N-Acetyl-L-citrulline <=> L-Citrulline. N-Acetyl-L-citrulline + H2O <=> Acetate + L-Citrulline (R09107, EC 3.5.1.16). Catalysed by acetylornithine deacetylase: argE.
  Anthraniloyl-CoA <=> 2-Methylquinolin-4-ol. Anthraniloyl-CoA + 2 Malonyl-CoA <=> 2-Methylquinolin-4-ol + 3 CO2 + 3 CoA (R12049, EC 2.3.1.-). Catalysed by acyl carrier protein: acpP (PNIG_a2426), acpP (PNIG_b0542), acpP (PNIG_b0543).
  Indoleglycerol phosphate <=> Indole. Indoleglycerol phosphate <=> Indole + D-Glyceraldehyde 3-phosphate (R02340, EC 4.2.1.20). Catalysed by tryptophan synthase alpha chain: trpA; tryptophan synthase beta chain: trpB.
  Nitrite <=> Nitric oxide. Nitric oxide + H2O + Ferricytochrome c <=> Nitrite + Ferrocytochrome c + H+ (R00783, EC 1.7.2.1). Catalysed by nitrite reductase (NO-forming): nirK (PNIG_a1970).
  Nitrite <=> Nitric oxide. Nitric oxide + H2O + Oxidized azurin <=> Nitrite + Reduced azurin + H+ (R00785, EC 1.7.2.1). Catalysed by nitrite reductase (NO-forming): nirK.
  Nitric oxide <=> Nitrous oxide. 2 Nitric oxide + 2 Ferrocytochrome c + 2 H+ <=> Nitrous oxide + 2 Ferricytochrome c + H2O (R00294, EC 1.7.2.5). Catalysed by nitric oxide reductase subunit B: norB (PNIG_a3090).
  Acetate <=> Acetyl-CoA. ATP + Acetate + CoA <=> AMP + Diphosphate + Acetyl-CoA (R00235, EC 6.2.1.1). Catalysed by acetyl-CoA synthetase: acs (PNIG_a0845).
  Thiamin monophosphate <=> Thiamine. Thiamin monophosphate + H2O <=> Thiamine + Orthophosphate (R02135, EC 3.1.3.1, 3.1.3.100). Catalysed by alkaline phosphatase: phoA; ribosome biogenesis GTPase / thiamine phosphate phosphatase: rsgA (PNIG_a0590).
  L-Threonine <=> 2-Oxobutanoate. L-Threonine <=> 2-Oxobutanoate + Ammonia (R00996, EC 4.3.1.19). Catalysed by threonine dehydratase: ilvA (PNIG_a3529).
  S-Adenosyl-L-homocysteine <=> S-Ribosyl-L-homocysteine. S-Adenosyl-L-homocysteine + H2O <=> S-Ribosyl-L-homocysteine + Adenine (R00194, EC 3.2.2.9). Catalysed by adenosylhomocysteine nucleosidase: mtnN.
  L-Tryptophan <=> 7-Chloro-L-tryptophan. L-Tryptophan + FADH2 + Cl- + Oxygen + H+ <=> 7-Chloro-L-tryptophan + FAD + 2 H2O (R09570, EC 1.14.19.9). Catalysed by tryptophan 7-halogenase: prnA (PNIG_a1798), PNIG_p0040.
  Ammonia <=> L-Glutamine. ATP + L-Glutamate + Ammonia <=> ADP + Orthophosphate + L-Glutamine (R00253, EC 6.3.1.2). Catalysed by glutamine synthetase: glnA (PNIG_a0186).
  (2R)-3-Sulfolactate <=> 3-Sulfopyruvate. (2R)-3-Sulfolactate + NAD+ <=> 3-Sulfopyruvate + NADH + H+ (R07136, EC 1.1.1.37). Catalysed by malate dehydrogenase: mdh.
  3-Oxopropanoate <=> Acetyl-CoA. 3-Oxopropanoate + CoA + NAD+ <=> Acetyl-CoA + CO2 + NADH + H+ (R00705, EC 1.2.1.18, 1.2.1.27). Catalysed by malonate-semialdehyde dehydrogenase (acetylating) / methylmalonate-semialdehyde dehydrogenase: mmsA (PNIG_a1930).
  3-Oxopropanoate <=> Acetyl-CoA. 3-Oxopropanoate + CoA + NADP+ <=> Acetyl-CoA + CO2 + NADPH + H+ (R00706, EC 1.2.1.18). Catalysed by malonate-semialdehyde dehydrogenase (acetylating) / methylmalonate-semialdehyde dehydrogenase: mmsA.
  O-Phospho-L-homoserine <=> L-Threonine. O-Phospho-L-homoserine + H2O <=> L-Threonine + Orthophosphate (R01466, EC 4.2.3.1). Catalysed by threonine synthase: thrC (PNIG_a3044).
  Reduced FMN <=> FMN. Reduced FMN + NAD+ <=> FMN + NADH + H+ (R05705, EC 1.5.1.41). Catalysed by NAD(P)H-flavin reductase: fre (PNIG_a0126).
  5-Carboxymethyl-2-hydroxymuconate <=> 5-Carboxy-2-oxohept-3-enedioate (R04379, EC 5.3.3.10). Catalysed by 5-carboxymethyl-2-hydroxymuconate isomerase: hpaF (PNIG_a0378).
  Acetoacetate <=> (R)-3-Hydroxybutanoate. (R)-3-Hydroxybutanoate + NAD+ <=> Acetoacetate + NADH + H+ (R01361, EC 1.1.1.30). Catalysed by 3-hydroxybutyrate dehydrogenase: bdh (PNIG_a3738).
  1-Dephospho-KDO2-lipid A <=> 1-PEtN-KDO2-lipid A. Phosphatidylethanolamine + 1-Dephospho-KDO2-lipid A <=> Diacylglycerol + 1-PEtN-KDO2-lipid A (R12202, EC 2.7.8.43). Catalysed by lipid A ethanolaminephosphotransferase: eptA (PNIG_a2272), eptA (PNIG_a2289), eptA (PNIG_a3534).
  L-Serine <=> Pyruvate. L-Serine <=> Pyruvate + Ammonia (R00220, EC 4.3.1.17, 4.3.1.19). Catalysed by L-serine dehydratase: sdaA (PNIG_a1437); threonine dehydratase: ilvA.
  8-Amino-7-(carboxyamino)nonanoate <=> Dethiobiotin. 8-Amino-7-(carboxyamino)nonanoate + ATP <=> Dethiobiotin + ADP + Orthophosphate (R12934, EC 6.3.3.3). Catalysed by dethiobiotin synthetase: bioD.
  L-Histidine <=> Hercynine. L-Histidine + 3 S-Adenosyl-L-methionine + H+ <=> Hercynine + 3 S-Adenosyl-L-homocysteine (R01169, EC 2.1.1.44). Catalysed by L-histidine Nalpha-methyltransferase: PNIG_a1907.
  Decaprenol phosphate + UDP-N-acetyl-D-glucosamine <=> GlcNAc-pyrophosphoryldecaprenol. UDP-N-acetyl-D-glucosamine + Decaprenol phosphate <=> UMP + GlcNAc-pyrophosphoryldecaprenol (R12075, EC 2.7.8.35). Catalysed by UDP-GlcNAc:undecaprenyl-phosphate/decaprenyl-phosphate GlcNAc-1-phosphate transferase: wecA (PNIG_a0512).
  1D-myo-Inositol 3-phosphate <=> myo-Inositol. 1D-myo-Inositol 3-phosphate + H2O <=> myo-Inositol + Orthophosphate (R01187, EC 3.1.3.25). Catalysed by myo-inositol-1(or 4)-monophosphatase: suhB (PNIG_a0371).
  (S)-Malate <=> Pyruvate + CO2. (S)-Malate + NADP+ <=> Pyruvate + CO2 + NADPH + H+ (R00216, EC 1.1.1.40). Catalysed by malate dehydrogenase (oxaloacetate-decarboxylating)(NADP+): maeB (PNIG_a3477).
  sn-Glycerol 3-phosphate <=> 1-Acyl-sn-glycerol 3-phosphate. sn-Glycerol 3-phosphate + Acyl-CoA <=> 1-Acyl-sn-glycerol 3-phosphate + CoA (R00851, EC 2.3.1.15). Catalysed by glycerol-3-phosphate O-acyltransferase: plsB (PNIG_a0162).
  1-Acyl-sn-glycerol 3-phosphate <=> Phosphatidate. Phosphatidate + CoA <=> 1-Acyl-sn-glycerol 3-phosphate + Acyl-CoA (R02241, EC 2.3.1.51). Catalysed by 1-acyl-sn-glycerol-3-phosphate acyltransferase: plsC (PNIG_a3293).
  (S)-1-Pyrroline-5-carboxylate <=> L-Proline. L-Proline + NAD+ <=> (S)-1-Pyrroline-5-carboxylate + NADH + H+ (R01248, EC 1.5.1.2). Catalysed by pyrroline-5-carboxylate reductase: proC.
  Prephenate <=> 3-(4-Hydroxyphenyl)pyruvate. Prephenate + NAD+ <=> 3-(4-Hydroxyphenyl)pyruvate + CO2 + NADH + H+ (R01728, EC 1.3.1.12). Catalysed by chorismate mutase / prephenate dehydrogenase: tyrA.
  Succinate semialdehyde <=> Succinate. Succinate semialdehyde + NAD+ + H2O <=> Succinate + NADH + H+ (R00713, EC 1.2.1.16). Catalysed by succinate-semialdehyde dehydrogenase / glutarate-semialdehyde dehydrogenase: gabD.
  Succinate semialdehyde <=> Succinate. Succinate semialdehyde + NADP+ + H2O <=> Succinate + NADPH + H+ (R00714, EC 1.2.1.16, 1.2.1.79). Catalysed by succinate-semialdehyde dehydrogenase / glutarate-semialdehyde dehydrogenase: gabD.
